Benzoate degradation in Vibrio fischeri (strain ATCC 700601 / ES114)
Subsystem of Path2Models BMID000000141632, a genome-scale metabolic model of Vibrio fischeri (strain ATCC 700601 / ES114). It holds 8 reactions and 18 genes.
The model assigns no subsystems; reactions are grouped by the KEGG pathway of their KEGG reaction, so a group may be only a fragment of its pathway. Arrows are two-way because the pipeline did not curate directions.

reaction | equation | compartment | EC | gene rule | PMID
MNXR59773_i: R05078 | H2O + 4-Methylene-2-oxoglutarate <=> 4-hydroxy-4-methyl-2-oxoglutarate(2-) | intracellular | 4.2.1.- | VF_RS00690 [VF_0140] or VF_RS05570 [VF_1070] | -
MNXR16213_i: R05586 | CoA + 3-oxopimeloyl-CoA(5-) <=> acetyl-CoA(4-) + glutaryl-CoA(5-) | intracellular | 2.3.1.- | VF_RS00505 [VF_0102] or VF_RS00980 [VF_0200] or VF_RS05105 [VF_0977] or VF_RS06845 [VF_1326] or VF_RS07945 [VF_1542] or VF_RS14070 [VF_A0115] or VF_RS16610 [VF_A0626] or VF_RS16735 [VF_A0653] | -
MNXR209_i: Succinyl-CoA:acetyl-CoA C-acyltransferase | CoA + 3-oxoadipyl-CoA(5-) <=> acetyl-CoA(4-) + succinyl-CoA(5-) | intracellular | 2.3.1.-, 2.3.1.16, 2.3.1.174 | fadA [VF_0024] or fadI [VF_1811] | -
MNXR353_i: acetaldehyde:NAD+ oxidoreductase (CoA-acetylating) | H(+) + NADH(2-) + acetyl-CoA(4-) <=> CoA + acetaldehyde + NAD(+) | intracellular | 1.2.1.10 | adhE [VF_0918] or MetaCyc_GIWP_968_MONOMER | -
MNXR16222_i: R05601 | H2O + 2,3-didehydropimeloyl-CoA <=> 3-hydroxypimeloyl-CoA(5-) | intracellular | 4.2.1.- | VF_RS00690 [VF_0140] or VF_RS05570 [VF_1070] | -
MNXR5688_i: (S)-3-Hydroxybutanoyl-CoA:NADP+ oxidoreductase | H(+) + acetoacetyl-CoA(4-) + NADPH <=> (S)-3-hydroxybutanoyl-CoA(4-) + NADP(+) | intracellular | 1.1.1.157, 1.1.1.35 | fadB [VF_0025] or fadJ [VF_1810] | -
MNXR1863_i: (S)-3-Hydroxybutanoyl-CoA hydro-lyase | H2O + crotonoyl-CoA(4-) <=> (S)-3-hydroxybutanoyl-CoA(4-) | intracellular | 4.2.1.-, 4.2.1.116, 4.2.1.17, 4.2.1.55 | fadB [VF_0025] or fadJ [VF_1810] or MetaCyc_GIWP_25_MONOMER | -
MNXR8533_i: Glutaconyl-1-CoA carboxy-lyase | H(+) + trans-glutaconyl-CoA <=> CO(2) + crotonoyl-CoA(4-) | intracellular | 1.3.8.6, 4.1.1.70 | MetaCyc_GIWP_569_MONOMER | -

Genes: fadB, fadJ, MetaCyc_GIWP_25_MONOMER, VF_RS00690, VF_RS05570, VF_RS00505, VF_RS00980, VF_RS05105, VF_RS06845, VF_RS07945, VF_RS14070, VF_RS16610, VF_RS16735, fadA, fadI, adhE, MetaCyc_GIWP_968_MONOMER, MetaCyc_GIWP_569_MONOMER